Pyruvate Metabolism in Escherichia coli (genome 562.48251)
Subsystem of BiGGr 562_48251, a genome-scale metabolic model of Escherichia coli (genome 562.48251). It holds 10 reactions and 37 genes.
The model file names no subsystems; reactions are grouped by the subsystem or pathway that their identifiers have in BiGG, VMH, KEGG or MetaCyc, so a group may be only a fragment of its pathway.

1. acetate kinase (ACKr), EC 2.7.2.1, 2.7.2.15
   acetate + ATP(4-) ⇌ acetyl phosphate(2-) + ADP(3-)  (cytosol)
   Genes: HDIPCFJB_01529 or HDIPCFJB_02014 or HDIPCFJB_00630

2. phosphotransacetylase (PTAr), EC 2.3.1.8
   acetyl-CoA(4-) + phosphate ⇌ acetyl phosphate(2-) + coenzyme A(4-)  (cytosol)
   Genes: HDIPCFJB_01528 or HDIPCFJB_01394

3. acetaldehyde dehydrogenase (acetylating) (ACALD), EC 1.2.1.10
   acetaldehyde + coenzyme A(4-) + NAD(1-) ⇌ acetyl-CoA(4-) + hydron + NADH(2-)  (cytosol)
   Genes: HDIPCFJB_03700 or HDIPCFJB_02604

4. Pyruvate synthase (__Ecoli_panGEMs__POR5)
   2 Flavodoxin semi oxidized + coenzyme A(4-) + pyruvate ⇌ 2 Flavodoxin reduced + acetyl-CoA(4-) + CO2 + hydron  (cytosol)
   Genes: (HDIPCFJB_02504 and HDIPCFJB_03330) or (HDIPCFJB_02504 and HDIPCFJB_00932)

5. alcohol dehydrogenase (ethanol) (ALCD2x), EC 1.1.1.1, 1.1.1.71
   ethanol + NAD(1-) ⇌ acetaldehyde + hydron + NADH(2-)  (cytosol)
   Genes: HDIPCFJB_02604 or HDIPCFJB_02416

6. oxaloacetate decarboxylase (OAADC), EC 1.1.1.38, 1.1.1.40, 4.1.1.3
   hydron + oxaloacetate(2-) → CO2 + pyruvate  (cytosol)
   Genes: HDIPCFJB_02013

7. pyruvate formate lyase (PFL), EC 2.3.1.54
   coenzyme A(4-) + pyruvate → acetyl-CoA(4-) + formate  (cytosol)
   Genes: (HDIPCFJB_03049 and HDIPCFJB_03048) or (HDIPCFJB_03049 and HDIPCFJB_00631) or (HDIPCFJB_04589 and HDIPCFJB_04588) or ((HDIPCFJB_03049 and HDIPCFJB_03048) and HDIPCFJB_01264)

8. Formate-hydrogen lyase (FHL)
   formate + hydron → CO2 + dihydrogen  (cytosol)
   Genes: (HDIPCFJB_04450 and (HDIPCFJB_01362 and HDIPCFJB_01364 and HDIPCFJB_01366 and HDIPCFJB_01369 and HDIPCFJB_01368 and HDIPCFJB_01365 and HDIPCFJB_01361 and HDIPCFJB_01363 and HDIPCFJB_01367 and HDIPCFJB_01370)) or (HDIPCFJB_04450 and (HDIPCFJB_01125 and HDIPCFJB_01124 and HDIPCFJB_01123 and HDIPCFJB_01127 and HDIPCFJB_01126 and HDIPCFJB_01128)) Closed in the default model.

9. D-lactate dehydrogenase (LDH_D), EC 1.1.1.28
   (R)-lactate + NAD(1-) ⇌ hydron + NADH(2-) + pyruvate  (cytosol)
   Genes: HDIPCFJB_02501

10. acetyl-CoA synthetase (ACS), EC 6.2.1.1
   acetate + ATP(4-) + coenzyme A(4-) → acetyl-CoA(4-) + adenosine 5'-monophosphate(2-) + diphosphate(3-)  (cytosol)
   Genes: HDIPCFJB_04461

Genes: HDIPCFJB_03700, HDIPCFJB_02604, HDIPCFJB_04461, HDIPCFJB_03049, HDIPCFJB_03048, HDIPCFJB_00631, HDIPCFJB_04589, HDIPCFJB_04588, HDIPCFJB_01264, HDIPCFJB_01528, HDIPCFJB_01394, HDIPCFJB_01529, HDIPCFJB_02014, HDIPCFJB_00630, HDIPCFJB_02416, HDIPCFJB_02013, HDIPCFJB_04450, HDIPCFJB_01362, HDIPCFJB_01364, HDIPCFJB_01366, HDIPCFJB_01369, HDIPCFJB_01368, HDIPCFJB_01365, HDIPCFJB_01361, HDIPCFJB_01363, HDIPCFJB_01367, HDIPCFJB_01370, HDIPCFJB_01125, HDIPCFJB_01124, HDIPCFJB_01123, HDIPCFJB_01127, HDIPCFJB_01126, HDIPCFJB_01128, HDIPCFJB_02501, HDIPCFJB_02504, HDIPCFJB_03330, HDIPCFJB_00932